eciCG875_repaired (xueliang20/MPECMM): Lysine metabolism
Organism: Corynebacterium glutamicum ATCC 13032
3 reactions.
The model file names no subsystems; reactions are grouped by the subsystem or pathway that their identifiers have in BiGG, VMH, KEGG or MetaCyc, so a group may be only a fragment of its pathway.

1. 5-aminopentanoate:2-oxoglutarate aminotransferase (APTNAT_No1), EC 2.6.1.48
   7.4e-05 prot_Q8NT35 + 5aptn + 2-Oxoglutarate <-> L-Glutamate + oxptn  (cytosol)

2. Glutarate-semialdehyde:NAD+ oxidoreductase (OXPTNDH_No1), EC 1.2.1.20
   2.1e-05 prot_Q8NU89 + Nicotinamide adenine dinucleotide + H2O + oxptn <-> glutar + 2 H+ + Nicotinamide adenine dinucleotide - reduced  (cytosol)

3. Glutaryl-CoA dehydrogenase (citosol) (GLUTCOADHc_No1), EC 1.3.8.6, 1.3.99.7
   0.000141 prot_Q8NTL8 + Flavin adenine dinucleotide oxidized + H+ + glutcoa <-> Crotonoyl-CoA + CO2 + Flavin adenine dinucleotide reduced  (cytosol)